Cardiolipin Biosynthesis CL(i-14:0/21:0/i-21:0/22:0) (SMP0253157, PW254925)

Organism: Homo sapiens
Category: Metabolite Pathway / Metabolic

Summary
Cardiolipin (CL) is an important component of the inner mitochondrial membrane where it constitutes about 20% of the total lipid composition. It is essential for the optimal function of numerous enzymes that are involved in mitochondrial energy metabolism (Wikipedia). Cardiolipin biosynthesis occurs mainly in the mitochondria, but there also exists an alternative synthesis route for CDP-diacylglycerol that takes place in the endoplasmic reticulum. This second route may supplement this pathway. All membrane-localized enzymes are coloured dark green in the image. First, dihydroxyacetone phosphate (or glycerone phosphate) from glycolysis is used by the cytosolic enzyme glycerol-3-phosphate dehydrogenase [NAD(+)] to synthesize sn-glycerol 3-phosphate. Second, the mitochondrial outer membrane enzyme glycerol-3-phosphate acyltransferase esterifies an acyl-group to the sn-1 position of sn-glycerol 3-phosphate to form 1-acyl-sn-glycerol 3-phosphate (lysophosphatidic acid or LPA). Third, the enzyme 1-acyl-sn-glycerol-3-phosphate acyltransferase converts LPA into phosphatidic acid (PA or 1,2-diacyl-sn-glycerol 3-phosphate) by esterifying an acyl-group to the sn-2 position of the glycerol backbone. PA is then transferred to the inner mitochondrial membrane to continue cardiolipin synthesis. Fourth, magnesium-dependent phosphatidate cytidylyltransferase catalyzes the conversion of PA into CDP-diacylglycerol. Fifth, CDP-diacylglycerol--glycerol-3-phosphate 3-phosphatidyltransferase synthesizes phosphatidylglycerophosphate (PGP). Sixth, phosphatidylglycerophosphatase and protein-tyrosine phosphatase dephosphorylates PGP to form phosphatidylglycerol (PG). Last, cardiolipin synthase catalyzes the synthesis of cardiolipin by transferring a phosphatidyl group from a second CDP-diacylglycerol to PG. It requires a divalent metal cation cofactor.

Reactions among these elements
1. Dihydroxyacetone phosphate + NADH => Glycerol 3-phosphate + NAD; catalysed by Glycerol-3-phosphate dehydrogenase [NAD(+)], cytoplasmic (GPD1)
2. Isotetradecanoyl-CoA + Glycerol 3-phosphate => Coenzyme A + LysoPA(i-14:0/0:0); catalysed by Glycerol-3-phosphate acyltransferase (GPAM)

Proteins
Glycerol-3-phosphate dehydrogenase [NAD(+)], cytoplasmic (GPD1, P21695); 1-Acyl-sn-glycerol-3-phosphate acyltransferase epsilon (AGPAT5, Q9NUQ2); Phosphatidate cytidylyltransferase 2 (CDS2, O95674); CDP-diacylglycerol--glycerol-3-phosphate 3-phosphatidyltransferase, mitochondrial (PGS1, Q32NB8); Phosphatidylglycerophosphatase and protein-tyrosine phosphatase 1 (PTPMT1, Q8WUK0); Cardiolipin synthase (CRLS1, Q9UJA2); Glycerol-3-phosphate acyltransferase

Genes in the diagram
GPAM

Metabolites
Coenzyme A; Cytidine monophosphate; Cytidine triphosphate; Dihydroxyacetone phosphate; Glycerol 3-phosphate; Heneicosanoyl-CoA; Hydrogen Ion; Isotetradecanoyl-CoA; LysoPA(i-14:0/0:0); NAD; NADH; PG(16:0/16:0); Phosphate; Pyrophosphate; Water

References
PMID 16678169, PMID 21173190, PMID 22409430, PMID 18238778, PMID 16460752, PMID 24549054, PMID 7772607, PMID 14702039, PMID 17974005